One subsystem of AGORA2 Clostridioides difficile 2007855, a genome-scale metabolic model of Clostridioides difficile 2007855, version 2.01: 4 reactions and 5 genes.

1. Adenine Phosphoribosyltransferase, EC 2.4.2.7, 2.4.2.8
   Adenine + 5-Phospho-alpha-D-ribose 1-diphosphate => AMP + Diphosphate  (cytosol)
   Genes: Clostridium_difficile_2007855.RAST.CDS.2751

2. Guanine Phosphoribosyltransferase, EC 2.4.2.22, 2.4.2.7, 2.4.2.8
   Guanine + 5-Phospho-alpha-D-ribose 1-diphosphate => GMP + Diphosphate  (cytosol)
   Genes: Clostridium_difficile_2007855.RAST.CDS.2695 or Clostridium_difficile_2007855.RAST.CDS.3286

3. Hypoxanthine Phosphoribosyltransferase (Hypoxanthine), EC 2.4.2.8
   Hypoxanthine + 5-Phospho-alpha-D-ribose 1-diphosphate => IMP + Diphosphate  (cytosol)
   Genes: Clostridium_difficile_2007855.RAST.CDS.3286 or Clostridium_difficile_2007855.RAST.CDS.2695

4. uracil phosphoribosyltransferase, EC 2.4.2.9
   5-Phospho-alpha-D-ribose 1-diphosphate + uracil => Diphosphate + UMP  (cytosol)
   Genes: Clostridium_difficile_2007855.RAST.CDS.2596 and (Clostridium_difficile_2007855.RAST.CDS.2596 or Clostridium_difficile_2007855.RAST.CDS.3570)

Genes: Clostridium_difficile_2007855.RAST.CDS.2751, Clostridium_difficile_2007855.RAST.CDS.2695, Clostridium_difficile_2007855.RAST.CDS.3286, Clostridium_difficile_2007855.RAST.CDS.2596, Clostridium_difficile_2007855.RAST.CDS.3570

Subsystem: Nucleotide salvage pathway